One subsystem of m9-EX_T4hcinnm_e:4.04Context_Model (extrevaro/e-merlin), a genome-scale metabolic model of Pseudomonas putida KT2440: 6 reactions and 6 genes.
The model file names no subsystems; reactions are grouped by the subsystem or pathway that their identifiers have in BiGG, VMH, KEGG or MetaCyc, so a group may be only a fragment of its pathway.

reaction | equation | compartment | EC | gene rule | PMID
Allantoinase | Allantoin + H2O → Allantoate + H+ | cytosol | 3.5.2.5 | PP_4286 | -
Carbamate kinase | ATP C10H12N5O13P3 + CO2 + Ammonium ⇌ ADP C10H12N5O10P2 + Carbamoyl phosphate + 2 H+ | cytosol | 2.7.2.2 | PP_0999 | -
Carboxylic acid dissociation | CO2 + H2O ⇌ Carbonic acid | cytosol | - | PP_0100 | -
Ureidoglycolate hydrolase | H2O + 2 H+ + (-)-Ureidoglycolate → CO2 + Glyoxylate + 2 Ammonium | cytosol | 3.5.1.116, 3.5.3.19 | PP_4288 | -
Agmatine deaminase | Agmatine + H2O → N-Carbamoylputrescine + H+ + Ammonium | cytosol | 3.5.3.12 | PP_0266 | -
N-carbamoylputrescine amidohydrolase | N-Carbamoylputrescine + 2 H2O + 2 H+ → Bicarbonate + Ammonium + Putrescine | cytosol | - | PP_5340 | -

Subsystem: Nitrogen metabolism